Starch and sucrose metabolism in Lactobacillus sp. UBA5813
Subsystem of Lactobacillus sp. UBA5813 (Tjmoutinho/Lactobacillus), a genome-scale metabolic model of Lactobacillus sp. UBA5813. It holds 8 reactions and 11 genes.
The model file names no subsystems; reactions are grouped by the subsystem or pathway that their identifiers have in BiGG, VMH, KEGG or MetaCyc, so a group may be only a fragment of its pathway.

- Phosphate + TRHL <=> D-Glucose + beta-D-Glucose 1-phosphate in the cytosol. alpha,alpha-Trehalose:orthophosphate beta-D-glucosyltransferase (EC 2.4.1.64), encoded by 1946729_._3_._peg_._1108 or 1946729_._3_._peg_._311.
- Phosphate + Maltose <=> D-Glucose + beta-D-Glucose 1-phosphate in the cytosol. Maltose:phosphate 1-beta-D-glucosyltransferase (EC 2.4.1.8), encoded by 1946729_._3_._peg_._1108 or 1946729_._3_._peg_._311.
- H2O + Trehalose 6-phosphate <=> D-Glucose + D-glucose-6-phosphate in the cytosol. alpha,alpha-Trehalose-6-phosphate phosphoglucohydrolase (EC 3.2.1.122, 3.2.1.93), encoded by 1946729_._3_._peg_._866.
- H2O + Amylotriose <=> D-Glucose + Maltose in the cytosol. Maltodextrin glucosidase (maltotriose) (EC 2.4.1.8, 3.2.1.20), encoded by 1946729_._3_._peg_._1110 or 1946729_._3_._peg_._313.
- H2O + Maltose => 2 D-Glucose in the cytosol. maltose glucohydrolase (EC 3.2.1.20), encoded by (1946729_._3_._peg_._1110 or 1946729_._3_._peg_._313) or 1946729_._3_._peg_._111 or 1946729_._3_._peg_._998.
- beta-D-Glucose 1-phosphate <=> beta-D-Glucose 6-phosphate in the cytosol. beta-D-Glucose 1-phosphate 1,6-phosphomutase (EC 5.4.2.6), encoded by (1946729_._3_._peg_._1107 or 1946729_._3_._peg_._310) or (1946729_._3_._peg_._1107 or 1946729_._3_._peg_._310).
- H+ + Glucose-1-phosphate + 1,3-Bisphospho-D-glycerate <=> 3-Phosphoglycerate + alpha-D-glucose-1,6-biphosphate in the cytosol. 3-phospho-D-glyceroyl-phosphate:alpha-D-glucose-1-phosphate 6-phosphotransferase (EC 2.7.1.106), encoded by 1946729_._3_._peg_._1495.
- H2O + maltose-6-phosphate => D-Glucose + D-glucose-6-phosphate in the cytosol. Maltose-6'-phosphate 6-phosphoglucohydrolase (EC 3.2.1.122), encoded by 1946729_._3_._peg_._64.